NL_bin_23_pep (JianfengLiu1/Biohydrogen_GEMs_iMeta): Stickland Reaction
Organism: an organism or community that the file does not name
4 reactions and 5 genes.
The model file names no subsystems; reactions are grouped by the subsystem or pathway that their identifiers have in BiGG, VMH, KEGG or MetaCyc, so a group may be only a fragment of its pathway.

1. SR5
   Glycine betaine + Phosphate + Reduced thioredoxin + H+ → Acetyl phosphate + H2O + Trimethylamine + Oxidized thioredoxin  (cytosol)
   Genes: NL_bin_23_GM000620 or (NL_bin_23_GM000619 and NL_bin_23_GM000895)

2. VOR2bE
   3-Methyl-2-oxobutanoate + CoA + Oxidized ferredoxin → CO2 + Reduced ferredoxin + H+ + Isobutyryl-CoA  (cytosol)
   Genes: NL_bin_23_GM000025

3. PIBT
   Isobutyryl-CoA + Phosphate → CoA + Isobutanoylphosphate  (cytosol)
   Genes: NL_bin_23_GM000245

4. SR3
   ADP + H+ + Isobutanoylphosphate → ATP + Isobutyric acid  (cytosol)